One subsystem of 1496.5999.PATRIC.KEGGprot.bhi (csbl/cdifficile_diet_interactions), a genome-scale metabolic model of an organism or community that the file does not name: 3 reactions and 9 genes.
The model file names no subsystems; reactions are grouped by the subsystem or pathway that their identifiers have in BiGG, VMH, KEGG or MetaCyc, so a group may be only a fragment of its pathway.
Identifiers like nth:Nther_0307 are KEGG genes, often of other species, which seem to stand in for this genome's matching genes.

1. ALAR, EC 5.1.1.1
   L-Alanine <-> D-Alanine  (cytosol)
   Genes: nth:Nther_0307 or cdf:CD630_34630 or cth:Cthe_2697

2. D-Alanine:poly(ribitol phosphate) ligase (AMP-forming), EC 6.1.1.13
   D-Alanine + (Ribitol phosphate)n + ATP <-> O-D-Alanyl-poly(ribitol phosphate) + PPi + AMP + H+  (cytosol)
   Genes: clb:Clo1100_0885 or cdc:CD196_2695 or cdf:CD630_28530 or bthi:BTK_29514

3. ALAALAr, EC 6.3.2.4
   ATP + 2 D-Alanine -> ADP + Phosphate + H+ + Ala-Ala  (cytosol)
   Genes: mmn:midi_01206 or cdf:CD630_14080

Subsystem: D-Alanine metabolism